Purine synthesis in Clostridium perfringens ATCC 13124
Subsystem of AGORA 1.03 Clostridium perfringens ATCC 13124, a genome-scale metabolic model of Clostridium perfringens ATCC 13124. It holds 12 reactions and 9 genes.

reaction | equation | compartment | EC | gene rule | PMID
ADSL1r: adenylsuccinate lyase | N6-(1,2-Dicarboxyethyl)-AMP <-> AMP + Fumarate | cytosol | 4.3.2.2 | 195103.9.peg.1865 | -
ADSL2r: adenylosuccinate lyase | (S)-2-[5-Amino-1-(5-phospho-D-ribosyl)imidazole-4-carboxamido]succinate <-> 5-Amino-1-(5-Phospho-D-ribosyl)imidazole-4-carboxamide + Fumarate | cytosol | 4.3.2.2 | 195103.9.peg.1865 | -
AICART: Phosphoribosylaminoimidazolecarboxamide Formyltransferase | 10-Formyltetrahydrofolate + 5-Amino-1-(5-Phospho-D-ribosyl)imidazole-4-carboxamide <-> 5-Formamido-1-(5-phospho-D-ribosyl)imidazole-4-carboxamide + 5,6,7,8-Tetrahydrofolate | cytosol | 2.1.2.3 | 195103.9.peg.650 | -
IMPC: IMP Cyclohydrolase | Water + IMP <-> 5-Formamido-1-(5-phospho-D-ribosyl)imidazole-4-carboxamide | cytosol | 2.1.2.3, 3.5.4.10 | 195103.9.peg.650 | -
GLUPRT: Glutamine Phosphoribosyldiphosphate Amidotransferase | L-glutamine + Water + 5-Phospho-alpha-D-ribose 1-diphosphate -> L-glutamate(1-) + Diphosphate + 5-Phospho-beta-D-ribosylamine | cytosol | 2.4.2.14 | 195103.9.peg.647 | -
PRAGS: phosphoribosylglycinamide synthetase | ATP + Glycine + 5-Phospho-beta-D-ribosylamine -> ADP + N1-(5-Phospho-D-ribosyl)glycinamide + proton + hydrogenphosphate | cytosol | - | 195103.9.peg.651 | -
GARFTi: phosphoribosylglycinamide formyltransferase, irreversible | 10-Formyltetrahydrofolate + N1-(5-Phospho-D-ribosyl)glycinamide -> N2-Formyl-N1-(5-phospho-D-ribosyl)glycinamide + proton + 5,6,7,8-Tetrahydrofolate | cytosol | - | 195103.9.peg.649 | -
PRFGS: Phosphoribosylformylglycinamidine Synthase | ATP + N2-Formyl-N1-(5-phospho-D-ribosyl)glycinamide + L-glutamine + Water -> ADP + 2-(Formamido)-N1-(5-phospho-D-ribosyl)acetamidine + L-glutamate(1-) + proton + hydrogenphosphate | cytosol | 6.3.5.3 | 195103.9.peg.644 | -
PRAIS: phosphoribosylaminoimidazole synthase | ATP + 2-(Formamido)-N1-(5-phospho-D-ribosyl)acetamidine -> ADP + 5-amino-1-(5-phospho-D-ribosyl)imidazole + 2 proton + hydrogenphosphate | cytosol | 6.3.3.1 | 195103.9.peg.648 | -
AIRC4: Phosphoribosylaminoimidazole carboxylase | 5-amino-1-(5-phospho-D-ribosyl)imidazole + ATP + Bicarbonate -> 5-amino-1-(5-phospho-D-ribosyl)imidazole-4-carboxylate + ADP + proton + hydrogenphosphate | cytosol | - | 195103.9.peg.645 | -
PRASCSi: phosphoribosylaminoimidazolesuccinocarboxamide synthase | 5-amino-1-(5-phospho-D-ribosyl)imidazole-4-carboxylate + L-aspartate(1-) + ATP -> (S)-2-[5-Amino-1-(5-phospho-D-ribosyl)imidazole-4-carboxamido]succinate + ADP + proton + hydrogenphosphate | cytosol | 6.3.2.6 | 195103.9.peg.646 | -
GART: GAR transformylase-T | ATP + Formate + N1-(5-Phospho-D-ribosyl)glycinamide -> ADP + N2-Formyl-N1-(5-phospho-D-ribosyl)glycinamide + proton + hydrogenphosphate | cytosol | 2.1.2, 2.1.2.- | - | -